One subsystem of JB_bin_12_pep (JianfengLiu1/Biohydrogen_GEMs_iMeta), a genome-scale metabolic model of an organism or community that the file does not name: 38 reactions and 21 genes.
The model file names no subsystems; reactions are grouped by the subsystem or pathway that their identifiers have in BiGG, VMH, KEGG or MetaCyc, so a group may be only a fragment of its pathway.

- 2-Demethylmenaquinone 8 + S-Adenosyl-L-methionine -> S-Adenosyl-L-homocysteine + H+ + Menaquinone 8 in the cytosol. S-adenosylmethione:2-demethylmenaquinone methyltransferase, no gene assigned. MetaNetX MNXR95823.
- Glyceraldehyde 3-phosphate + H+ + Pyruvate -> CO2 + 1-deoxy-D-xylulose 5-phosphate in the cytosol. 1-deoxy-D-xylulose 5-phosphate synthase (EC 2.2.1.7), no gene assigned. Rhea 12605, 12606; KEGG R05636; MetaNetX MNXR97831.
- 1-deoxy-D-xylulose 5-phosphate + H+ + NADPH -> 2-C-methyl-D-erythritol 4-phosphate + NADP+ in the cytosol. 1-deoxy-D-xylulose reductoisomerase (EC 1.1.1.267), no gene assigned. Rhea 13717, 13718; KEGG R05688; MetaNetX MNXR97830.
- 2-C-methyl-D-erythritol 4-phosphate + CTP + H+ -> 4-(cytidine 5'-diphospho)-2-C-methyl-D-erythritol + Diphosphate in the cytosol. 2-C-methyl-D-erythritol 4-phosphate cytidylyltransferase (EC 2.7.7.60), no gene assigned. Rhea 13429, 13430; KEGG R05633; MetaNetX MNXR96807.
- 4-(cytidine 5'-diphospho)-2-C-methyl-D-erythritol + ATP -> 2-phospho-4-(cytidine 5'-diphospho)-2-C-methyl-D-erythritol + ADP + H+ in the cytosol. 4-(cytidine 5'-diphospho)-2-C-methyl-D-erythritol kinase (EC 2.7.1.148), encoded by JB_bin_12_GM000428. Rhea 18437, 18438; KEGG R05634; MetaNetX MNXR96558.
- 2-phospho-4-(cytidine 5'-diphospho)-2-C-methyl-D-erythritol -> 2-C-methyl-D-erythritol 2,4-cyclodiphosphate + CMP in the cytosol. 2-C-methyl-D-erythritol 2,4-cyclodiphosphate synthase (EC 4.6.1.12), no gene assigned. Rhea 23864, 23865; KEGG R05637; MetaNetX MNXR101424.
- 2-C-methyl-D-erythritol 2,4-cyclodiphosphate + NADH -> 1-hydroxy-2-methyl-2-(E)-butenyl 4-diphosphate + H2O + NAD+ in the cytosol. 2C-methyl-D-erythritol 2,4 cyclodiphosphate dehydratase, no gene assigned. MetaNetX MNXR101448.
- 1-hydroxy-2-methyl-2-(E)-butenyl 4-diphosphate + H+ + NADH -> Dimethylallyl diphosphate + H2O + NAD+ in the cytosol. 1-hydroxy-2-methyl-2-(E)-butenyl 4-diphosphate reductase (dmpp) (EC 1.17.1.2), encoded by JB_bin_12_GM001414. MetaNetX MNXR97524.
- Dimethylallyl diphosphate + Isopentenyl diphosphate -> Geranyl diphosphate + Diphosphate in the cytosol. Dimethylallyltranstransferase (EC 2.5.1.1), encoded by JB_bin_12_GM001183. Rhea 22408, 22409; KEGG R01658; MetaNetX MNXR97512.
- Geranyl diphosphate + Isopentenyl diphosphate -> Farnesyl diphosphate + Diphosphate in the cytosol. Geranyltranstransferase (EC 2.5.1.10), encoded by JB_bin_12_GM001183. Rhea 19361, 19362; KEGG R02003; MetaNetX MNXR99634.
- Farnesyl diphosphate + 8 Isopentenyl diphosphate + H+ -> 8 Diphosphate + Undecaprenyl diphosphate in the cytosol. Undecaprenyl diphosphate synthase (EC 2.5.1.31), encoded by JB_bin_12_GM001244 or (JB_bin_12_GM000405 and JB_bin_12_GM001244). MetaNetX MNXR105043.
- 1-hydroxy-2-methyl-2-(E)-butenyl 4-diphosphate + H+ + NADH -> H2O + Isopentenyl diphosphate + NAD+ in the cytosol. 1-hydroxy-2-methyl-2-(E)-butenyl 4-diphosphate reductase (ipdp) (EC 1.17.1.2), encoded by JB_bin_12_GM001414. MetaNetX MNXR100874.
- Oxidized glutathione + H+ + NADPH <-> 2 Reduced glutathione + NADP+ in the cytosol. Glutathione oxidoreductase (EC 1.8.1.7), encoded by JB_bin_12_GM000329. Rhea 11740, 11741; KEGG R00115; MetaNetX MNXR100098.
- GTP + H2O -> 2-Amino-4-hydroxy-6-(erythro-1,2,3-trihydroxypropyl)dihydropteridine triphosphate + Formate + H+ in the cytosol. GTP cyclohydrolase I (EC 3.5.4.16), no gene assigned. Rhea 17473, 17474; KEGG R00424; MetaNetX MNXR100453.
- 2-Amino-4-hydroxy-6-(erythro-1,2,3-trihydroxypropyl)dihydropteridine triphosphate + H2O -> Dihydroneopterin monophosphate + H+ + Diphosphate in the cytosol. Dihydroneopterin triphosphate pyrophosphatase (EC 3.6.1.67), encoded by JB_bin_12_GM001411. Rhea 25302, 25303; KEGG R04638; MetaNetX MNXR97680.
- Dihydroneopterin monophosphate + H2O -> Dihydroneopterin + Phosphate in the cytosol. Dihydroneopterin monophosphate dephosphorylase (EC 3.6.1.-), encoded by JB_bin_12_GM001411. Rhea 25306, 25307; KEGG R04621; MetaNetX MNXR126238.
- ATP + GTP -> AMP + Guanosine 3'-diphosphate 5'-triphosphate + H+ in the cytosol. GTP diphosphokinase (EC 2.7.6.5), encoded by JB_bin_12_GM000978. Rhea 22088, 22089; KEGG R00429; MetaNetX MNXR100457.
- Guanosine 3'-diphosphate 5'-triphosphate + H2O -> GTP + Diphosphate in the cytosol. Guanosine 3'-diphosphate 5'-triphosphate 3'-diphosphatase (EC 3.1.7.2), no gene assigned. Rhea 33055, 33056; MetaNetX MNXR100094.
- Lipoyl-AMP -> AMP + Lipoate (protein bound) in the cytosol. Lipoyl-adenylate protein ligase, encoded by JB_bin_12_GM000709 or JB_bin_12_GM001051. MetaNetX MNXR101080.
- ATP + L-Threonine -> ADP + H+ + L-Threonine O-3-phosphate in the cytosol. L threonine kinase (EC 2.7.1.177), encoded by JB_bin_12_GM001369. Rhea 33707, 33708; KEGG R06531; MetaNetX MNXR101251.
- ATP + NAD+ -> ADP + H+ + NADP+ in the cytosol. NAD kinase (EC 2.7.1.23), encoded by JB_bin_12_GM000865. Rhea 18629, 18630; KEGG R00104; MetaNetX MNXR101882.
- ATP + Deamino-NAD+ + Ammonium -> AMP + H+ + NAD+ + Diphosphate in the cytosol. NAD synthase (nh3) (EC 6.3.1.5, 6.3.5.1), encoded by JB_bin_12_GM000614. Rhea 21188, 21189; KEGG R00189; MetaNetX MNXR101897.
- ATP + H+ + NMN -> NAD+ + Diphosphate in the cytosol. Nicotinamide-nucleotide adenylyltransferase (EC 2.7.7.1, 2.7.7.18), encoded by JB_bin_12_GM000230. Rhea 21360, 21361; KEGG R00137; MetaNetX MNXR95841.
- H2O + Nicotinamide -> Nicotinate + Ammonium in the cytosol. Nicotinamidase (EC 3.5.1.19), no gene assigned. Rhea 14545, 14546; KEGG R01268; MetaNetX MNXR101977.
- ATP + H2O + Nicotinate + 5-Phospho-alpha-D-ribose 1-diphosphate -> ADP + Nicotinate D-ribonucleotide + Phosphate + Diphosphate in the cytosol. Nicotinic acid mononucleotide pyrophosphorylase (EC 6.3.4.21), no gene assigned. Rhea 36163, 36164; KEGG R01724; MetaNetX MNXR101909.
- O-Succinylbenzoyl-CoA -> CoA + 1,4-Dihydroxy-2-naphthoate in the cytosol. Naphthoate synthase (EC 4.1.3.36), no gene assigned. Rhea 15525, 15526; KEGG R04150; MetaNetX MNXR102012.
- Dihydroxyacetone phosphate + L-Glutamine + Alpha-D-Ribose 5-phosphate -> L-Glutamate + 3 H2O + H+ + Phosphate + Pyridoxal 5'-phosphate in the cytosol. PDBL_4, no gene assigned.
- ATP + Dihydropteroate + L-Glutamate -> ADP + 7,8-Dihydrofolate + H+ + Phosphate in the cytosol. Dihydrofolate synthase (EC 6.3.2.12, 6.3.2.17), encoded by JB_bin_12_GM000464. Rhea 23584, 23585; KEGG R02237; MetaNetX MNXR140043.
- 7,8-Dihydrofolate + H+ + NADPH <-> NADP+ + 5,6,7,8-Tetrahydrofolate in the cytosol. Dihydrofolate reductase (EC 1.5.1.3), encoded by JB_bin_12_GM000517 or JB_bin_12_GM001317. Rhea 15009, 15010; KEGG R00939; MetaNetX MNXR97401.
- ATP + L-Glutamate + TRNA (Glu) -> AMP + L-Glutamyl-tRNA(Glu) + Diphosphate in the cytosol. Glutamyl-tRNA synthetase (EC 6.1.1.17, 6.1.1.24), encoded by JB_bin_12_GM001017. KEGG R05578; MetaNetX MNXR100295.
- L-Glutamyl-tRNA(Glu) + H+ + NADPH -> L-Glutamate 1-semialdehyde + NADP+ + TRNA (Glu) in the cytosol. Glutamyl-tRNA reductase (EC 1.2.1.70), no gene assigned. KEGG R04109; MetaNetX MNXR100294.
- L-Glutamate 1-semialdehyde + H2O + NADP+ -> L-Glutamate + 2 H+ + NADPH in the cytosol. GSEALD, no gene assigned.
- 4-Amino-2-methyl-5-phosphomethylpyrimidine + ATP -> 2-Methyl-4-amino-5-hydroxymethylpyrimidine diphosphate + ADP in the cytosol. Phosphomethylpyrimidine kinase (EC 2.7.4.7), encoded by JB_bin_12_GM001122. MetaNetX MNXR143305.
- 2-Methyl-4-amino-5-hydroxymethylpyrimidine diphosphate + 4-Methyl-5-(2-phosphoethyl)-thiazole + H+ -> Diphosphate + Thiamin monophosphate in the cytosol. Thiamine-phosphate diphosphorylase (EC 2.5.1.3), no gene assigned. Rhea 22328, 22329; KEGG R03223; MetaNetX MNXR104908.
- ATP + Riboflavin C17H20N4O6 -> ADP + FMN C17H19N4O9P + H+ in the cytosol. Riboflavin kinase (EC 2.7.1.26), encoded by JB_bin_12_GM001328. Rhea 14357, 14358; KEGG R00549; MetaNetX MNXR103429.
- ATP + FMN C17H19N4O9P + H+ -> FAD + Diphosphate in the cytosol. FMN adenylyltransferase (EC 2.7.7.2), encoded by JB_bin_12_GM001328. Rhea 17237, 17238; KEGG R00161; MetaNetX MNXR95501.
- 4-Hydroxy-L-threonine + ATP -> ADP + H+ + O-Phospho-4-hydroxy-L-threonine in the cytosol. 4-Hydroxy-L-threonine kinase (EC 2.7.1), no gene assigned. Rhea 28787, 28788; MetaNetX MNXR95023.
- H2O + O-Phospho-4-hydroxy-L-threonine -> 4-Hydroxy-L-threonine + Phosphate in the cytosol. 4-Hydroxy-L-threonine synthase (EC 4.2.3.1), encoded by JB_bin_12_GM000585. Rhea 30659, 30660; KEGG R05086; MetaNetX MNXR95024.

Subsystem: Cofactor and Prosthetic Group Biosynthesis